Biosynthesis of secondary metabolites in an organism or community that the file does not name (part 2 of 4)
Subsystem of Lu2021-Genome scale metabolic models for yeast species of clade Pichiaceae (rpazuki/Organisms-Of-Interest), a genome-scale metabolic model of an organism or community that the file does not name. It holds 588 reactions and 228 genes.

167. ATP phosphoribosyltransferase (r_0225), EC 2.4.2.17
   ATP + PRPP -> 5-phosphoribosyl-ATP + diphosphate  (cytoplasm)
   Genes: YER055C

168. phosphoribosyl-ATP pyrophosphatase (r_0910), EC 1.1.1.23, 3.5.4.19, 3.6.1.31
   5-phosphoribosyl-ATP + H2O -> 1-(5-phosphoribosyl)-5'-AMP + diphosphate + H+  (cytoplasm)
   Genes: YCL030C

169. phosphoribosyl-AMP cyclohydrolase (r_0909), EC 1.1.1.23, 3.5.4.19, 3.6.1.31
   1-(5-phosphoribosyl)-5'-AMP + H2O -> 1-(5-phospho-D-ribosyl)-5-[(5-phospho-D-ribosylamino)methylideneamino]imidazole-4-carboxamide  (cytoplasm)
   Genes: YCL030C
   Evidence: PMID 7049842

170. 1-(5-phosphoribosyl)-5-[(5-phosphoribosylamino)methylideneamino)imidazole-4-carboxamide isomerase (r_0007), EC 5.3.1.16
   1-(5-phospho-D-ribosyl)-5-[(5-phospho-D-ribosylamino)methylideneamino]imidazole-4-carboxamide -> 5-[(5-phospho-1-deoxy-D-ribulos-1-ylamino)methylideneamino]-1-(5-phospho-D-ribosyl)imidazole-4-carboxamide  (cytoplasm)
   Genes: YIL020C

171. Imidazole-glycerol-3-phosphate synthase (r_0563), EC 2.4.2.-, 4.1.3.-
   5-[(5-phospho-1-deoxy-D-ribulos-1-ylamino)methylideneamino]-1-(5-phospho-D-ribosyl)imidazole-4-carboxamide + L-glutamine -> AICAR + D-erythro-1-(imidazol-4-yl)glycerol 3-phosphate + H+ + L-glutamate  (cytoplasm)
   Genes: YBR248C

172. imidazoleglycerol-phosphate dehydratase (r_0564), EC 4.2.1.19
   D-erythro-1-(imidazol-4-yl)glycerol 3-phosphate -> 3-(imidazol-4-yl)-2-oxopropyl dihydrogen phosphate + H2O  (cytoplasm)
   Genes: YOR202W

173. guanine phosphoribosyltransferase (r_0527), EC 2.4.2.8
   guanine + PRPP -> diphosphate + GMP  (cytoplasm)
   Genes: YDR399W

174. hypoxanthine phosphoribosyltransferase (Hypoxanthine) (r_0562), EC 2.4.2.8
   hypoxanthine + PRPP -> diphosphate + IMP  (cytoplasm)
   Genes: YDR399W

175. phosphoribosylpyrophosphate amidotransferase (r_0915), EC 2.4.2.14
   H2O + L-glutamine + PRPP -> 5-phosphoribosylamine + diphosphate + L-glutamate  (cytoplasm)
   Genes: YMR300C

176. ribulose 5-phosphate 3-epimerase (r_0984), EC 5.1.3.1
   D-ribulose 5-phosphate <-> D-xylulose 5-phosphate  (cytoplasm)
   Genes: YJL121C
   Evidence: PMID 9032985

177. isopentenyl-diphosphate D-isomerase (r_0667), EC 5.3.3.2
   isopentenyl diphosphate <-> prenyl diphosphate(3-)  (cytoplasm)
   Genes: YPL117C

178. mevalonate kinase (ctp) (r_0736), EC 2.7.1.36
   (R)-mevalonate + CTP -> (R)-5-phosphomevalonic acid + CDP + H+  (cytoplasm)
   Genes: YMR208W

179. nucleoside diphosphate kinase (r_0795), EC 2.7.4.6
   ATP + CDP -> ADP + CTP  (cytoplasm)
   Genes: YKL067W

180. mevalonate kinase (gtp) (r_0737), EC 2.7.1.36
   (R)-mevalonate + GTP -> (R)-5-phosphomevalonic acid + GDP + H+  (cytoplasm)
   Genes: YMR208W

181. mevalonate kinase (UTP) (r_0738), EC 2.7.1.36
   (R)-mevalonate + UTP -> (R)-5-phosphomevalonic acid + H+ + UDP  (cytoplasm)
   Genes: YMR208W

182. acetyl-CoA carboxylase, reaction (r_0109), EC 6.3.4.14
   acetyl-CoA + ATP + bicarbonate -> ADP + H+ + malonyl-CoA + phosphate  (cytoplasm)
   Genes: YDL141W and YNR016C

183. malate synthase (r_0716), EC 2.3.3.9
   acetyl-CoA + glyoxylate + H2O -> (S)-malate + CoA + H+  (cytoplasm)
   Genes: YNL117W

184. 4-hydroxy-L-threonine synthase (r_0069), EC 4.2.3.1
   4-(phosphonooxy)-L-threonine + H2O -> 4-hydroxy-L-threonine + phosphate  (cytoplasm)
   Genes: YCR053W
   Evidence: PMID 8082795

185. acetolactate synthase (r_0097), EC 2.2.1.6
   H+ + 2 pyruvate -> 2-acetyllactic acid + CO2  (mitochondrion)
   Genes: (YCL009C and YMR108W) or YMR108W
   Evidence: PMID 8972574

186. acetohydroxy acid isomeroreductase (r_0096), EC 1.1.1.86
   2-acetyllactic acid + H+ + NADPH -> (R)-2,3-dihydroxy-3-methylbutanoate + NADP(+)  (mitochondrion)
   Genes: YLR355C
   Evidence: PMID 8972574

187. dihydroxy-acid dehydratase (2,3-dihydroxy-3-methylbutanoate) (r_0352), EC 4.2.1.9
   (R)-2,3-dihydroxy-3-methylbutanoate -> 3-methyl-2-oxobutanoate + H2O  (mitochondrion)
   Genes: YJR016C
   Evidence: PMID 14576278

188. acetyl-CoA C-acyltransferase (palmitoyl-CoA) (r_0100), EC 2.3.1.16
   3-oxooctadecanoyl-CoA + CoA -> acetyl-CoA + palmitoyl-CoA  (peroxisome)
   Genes: YIL160C

189. citrate synthase, peroxisomal (r_0301), EC 2.3.3.16
   acetyl-CoA + H2O + oxaloacetate -> citrate + CoA + H+  (peroxisome)
   Genes: YNR001C
   Evidence: PMID 10587442

190. malate synthase (r_0717), EC 2.3.3.9
   acetyl-CoA + glyoxylate + H2O -> (S)-malate + CoA + H+  (peroxisome)
   Genes: YNL117W
   Evidence: PMID 11846793

191. acyl-CoA oxidase (hexadecanoyl-CoA) (r_0123), EC 1.3.3.6
   oxygen + palmitoyl-CoA -> hexadec-2-enoyl-CoA + hydrogen peroxide  (peroxisome)
   Genes: YGL205W

192. peroxisomal acyl-CoA thioesterase (r_0847), EC 3.1.2.2
   H2O + palmitoyl-CoA -> CoA + H+ + palmitate  (peroxisome)
   Genes: YJR019C
   Evidence: PMID 10092594

193. acetyl-CoA C-acyltransferase (tetracosanoyl-CoA) (r_0101), EC 2.3.1.16
   3-oxohexacosanoyl-CoA + CoA -> acetyl-CoA + tetracosanoyl-CoA  (peroxisome)
   Genes: YIL160C

194. acyl-CoA oxidase (tetracosanoyl-CoA) (r_2241), EC 1.3.3.6
   oxygen + tetracosanoyl-CoA -> hydrogen peroxide + trans-tetracos-2-enoyl-CoA  (peroxisome)
   Genes: YGL205W
   Evidence: PMID 12697341

195. acetyl-CoA C-acyltransferase (myristoyl-CoA) (r_0102), EC 2.3.1.16
   3-oxopalmitoyl-CoA + CoA -> acetyl-CoA + myristoyl-CoA  (peroxisome)
   Genes: YIL160C

196. acyl-CoA oxidase (tetradecanoyl-CoA) (r_0125), EC 1.3.3.6
   myristoyl-CoA + oxygen -> hydrogen peroxide + trans-tetradec-2-enoyl-CoA  (peroxisome)
   Genes: YGL205W

197. peroxisomal acyl-CoA thioesterase (r_0848), EC 3.1.2.2
   H2O + myristoyl-CoA -> CoA + H+ + myristate  (peroxisome)
   Genes: YJR019C
   Evidence: PMID 10092594

198. acetyl-CoA C-acyltransferase (lauroyl-CoA) (r_0105), EC 2.3.1.16
   3-oxotetradecanoyl-CoA + CoA -> acetyl-CoA + lauroyl-CoA  (peroxisome)
   Genes: YIL160C

199. acyl-CoA oxidase (dodecanoyl-CoA) (r_0121), EC 1.3.3.6
   lauroyl-CoA + oxygen -> hydrogen peroxide + trans-dodec-2-enoyl-CoA  (peroxisome)
   Genes: YGL205W

200. peroxisomal acyl-CoA thioesterase (r_0845), EC 3.1.2.2
   H2O + lauroyl-CoA -> CoA + H+ + laurate  (peroxisome)
   Genes: YJR019C
   Evidence: PMID 10092594

201. acetyl-CoA C-acyltransferase (octanoyl-CoA) (r_0106), EC 2.3.1.16
   3-oxodecanoyl-CoA + CoA -> acetyl-CoA + octanoyl-CoA  (peroxisome)
   Genes: YIL160C

202. peroxisomal acyl-CoA thioesterase (r_0850), EC 3.1.2.2
   H2O + octanoyl-CoA -> CoA + H+ + octanoate  (peroxisome)
   Genes: YJR019C
   Evidence: PMID 10092594

203. acyl-CoA oxidase (octanoyl-CoA) (r_2238), EC 1.3.3.6
   octanoyl-CoA + oxygen -> hydrogen peroxide + trans-oct-2-enoyl-CoA  (peroxisome)
   Genes: YGL205W
   Evidence: PMID 12697341

204. acetyl-CoA C-acyltransferase (decanoyl-CoA) (r_0107), EC 2.3.1.16
   3-oxolauroyl-CoA + CoA -> acetyl-CoA + decanoyl-CoA  (peroxisome)
   Genes: YIL160C

205. acyl-CoA oxidase (decanoyl-CoA) (r_0120), EC 1.3.3.6
   decanoyl-CoA + oxygen -> hydrogen peroxide + trans-dec-2-enoyl-CoA  (peroxisome)
   Genes: YGL205W

206. peroxisomal acyl-CoA thioesterase (r_0844), EC 3.1.2.2
   decanoyl-CoA + H2O -> CoA + decanoate + H+  (peroxisome)
   Genes: YJR019C
   Evidence: PMID 10092594

207. acetyl-CoA synthetase nuclear (r_0114), EC 6.2.1.1
   acetate + ATP + CoA -> acetyl-CoA + AMP + diphosphate  (nucleus)
   Genes: YAL054C or YAL054C
   Evidence: PMID 16857587

208. acyl-CoA oxidase (hexacosanoyl-CoA) (r_0122), EC 1.3.3.6
   hexacosanoyl-CoA + oxygen -> hydrogen peroxide + trans-hexacos-2-enoyl-CoA  (peroxisome)
   Genes: YGL205W

209. adenosine monophosphate deaminase (r_0143), EC 3.5.4.6
   AMP + H+ + H2O -> ammonium + IMP  (cytoplasm)
   Genes: YML035C

210. adenylate kinase (r_0148), EC 2.7.4.3
   AMP + ATP -> 2 ADP  (cytoplasm)
   Genes: YDL166C or YDR226W

211. adenylate kinase (r_0149), EC 2.7.4.10
   AMP + ATP -> 2 ADP  (mitochondrion)
   Genes: YER170W

212. adenylate kinase (GTP) (r_0150), EC 2.7.4.10
   AMP + GTP <-> ADP + GDP  (mitochondrion)
   Genes: YER170W

213. mitochondrial alcohol dehydrogenase (r_0165), EC 1.1.1.1
   acetaldehyde + H+ + NADH -> ethanol + NAD  (mitochondrion)
   Genes: YMR083W
   Evidence: PMID 12499363

214. aldehyde dehydrogenase (2-methylbutanol, NAD) (r_0167), EC 1.1.1.1
   2-methylbutanal + H+ + NADH -> 2-methylbutanol + NAD  (mitochondrion)
   Genes: YMR083W
   Evidence: PMID 12499363

215. aldehyde dehydrogenase (2-phenylethanol, NAD) (r_0169), EC 1.1.1.-, 1.1.1.1, 1.1.1.284
   H+ + NADH + phenylacetaldehyde -> 2-phenylethanol + NAD  (cytoplasm)
   Genes: YMR083W or YDL168W
   Evidence: PMID 12702265

216. aldehyde dehydrogenase (2-phenylethanol, NAD) (r_0170), EC 1.1.1.1
   H+ + NADH + phenylacetaldehyde -> 2-phenylethanol + NAD  (mitochondrion)
   Genes: YMR083W
   Evidence: PMID 12499363

217. aldehyde dehydrogenase (2-phenylethanol, NADP) (r_0171), EC 1.1.1.2
   H+ + NADPH + phenylacetaldehyde -> 2-phenylethanol + NADP(+)  (cytoplasm)
   Genes: YCR105W or YCR105W or YCR105W
   Evidence: PMID 11742541, 12423374

218. aldehyde dehydrogenase (3-aminopropanal, NAD) (r_0172), EC 1.2.1.3
   3-aminopropanal + H2O + NAD -> beta-alanine + 2 H+ + NADH  (cytoplasm)
   Genes: YMR110C or YMR170C
   Evidence: PMID 12586697

219. pantothenate synthase (r_0843), EC 6.3.2.1
   (R)-pantoate + ATP + beta-alanine -> (R)-pantothenate + AMP + diphosphate + H+  (cytoplasm)
   Genes: YER013W or YER013W or YER013W or YER013W or YER013W

220. aldehyde dehydrogenase (acetylaldehyde, NAD) (r_0174), EC 1.2.1.5
   acetaldehyde + H2O + NAD -> acetate + 2 H+ + NADH  (mitochondrion)
   Genes: YER073W or YER073W or YER073W
   Evidence: PMID 15256563

221. aldehyde dehydrogenase (indole-3-acetaldehyde, NAD) (r_0176), EC 1.2.1.5
   H2O + indol-3-ylacetaldehyde + NAD -> 2 H+ + indole-3-acetate + NADH  (mitochondrion)
   Genes: YER073W or YER073W or YER073W

222. aldehyde dehydrogenase (isoamyl alcohol, NAD) (r_0180), EC 1.1.1.1
   3-methylbutanal + H+ + NADH -> isoamylol + NAD  (mitochondrion)
   Genes: YMR083W
   Evidence: PMID 12499363

223. aldehyde dehydrogenase (isobutyl alcohol, NAD) (r_0183), EC 1.1.1.1
   H+ + isobutyraldehyde + NADH -> isobutanol + NAD  (mitochondrion)
   Genes: YMR083W
   Evidence: PMID 12499363

224. aldehyde dehydrogenase (phenylacetaldehyde, NAD) (r_0185), EC 1.2.1.3
   H2O + NAD + phenylacetaldehyde -> 2 H+ + NADH + phenylacetic acid  (cytoplasm)
   Genes: YMR170C
   Evidence: PMID 8801420

225. aldehyde dehydrogenase (tryptophol, NAD) (r_0187), EC 1.1.1.1
   H+ + indol-3-ylacetaldehyde + NADH -> NAD + tryptophol  (mitochondrion)
   Genes: YMR083W
   Evidence: PMID 12499363

226. Aminobutyraldehyde dehydrogenase (r_0201), EC 1.2.1.5
   4-aminobutanal + H2O + NAD -> gamma-aminobutyrate + 2 H+ + NADH  (mitochondrion)
   Genes: YER073W or YER073W or YER073W

227. C-5 sterol desaturase (r_0242), EC 1.14.19.20
   episterol + H+ + NADPH + oxygen -> ergosta-5,7,24(28)-trien-3beta-ol + 2 H2O + NADP(+)  (cytoplasm)
   Genes: YLR056W

228. cis-prenyltransferase step 01 (r_0281), EC 2.5.1.87
   farnesyl diphosphate + isopentenyl diphosphate -> diphosphate + geranylgeranyl diphosphate  (lipid particle)
   Genes: YBR002C or YMR101C
   Evidence: PMID 12702274

229. cis-prenyltransferase step 02 (r_0282), EC 2.5.1.87
   geranylgeranyl diphosphate + isopentenyl diphosphate -> diphosphate + pentaprenyl diphosphate  (lipid particle)
   Genes: YBR002C or YMR101C
   Evidence: PMID 12702274

230. cis-prenyltransferase step 03 (r_0283), EC 2.5.1.87
   isopentenyl diphosphate + pentaprenyl diphosphate -> diphosphate + hexaprenyl diphosphate  (lipid particle)
   Genes: YBR002C or YMR101C
   Evidence: PMID 12702274

231. cis-prenyltransferase step 04 (r_0284), EC 2.5.1.87
   hexaprenyl diphosphate + isopentenyl diphosphate -> diphosphate + heptaprenyl diphosphate  (lipid particle)
   Genes: YBR002C or YMR101C
   Evidence: PMID 12702274

232. cis-prenyltransferase step 05 (r_0285), EC 2.5.1.87
   heptaprenyl diphosphate + isopentenyl diphosphate -> diphosphate + octaprenyl diphosphate  (lipid particle)
   Genes: YBR002C or YMR101C
   Evidence: PMID 12702274

233. cis-prenyltransferase step 06 (r_0286), EC 2.5.1.87
   isopentenyl diphosphate + octaprenyl diphosphate -> diphosphate + nonaprenyl diphosphate  (lipid particle)
   Genes: YBR002C or YMR101C
   Evidence: PMID 12702274

234. cis-prenyltransferase step 07 (r_0287), EC 2.5.1.87
   isopentenyl diphosphate + nonaprenyl diphosphate -> decaprenyl diphosphate + diphosphate  (lipid particle)
   Genes: YBR002C or YMR101C
   Evidence: PMID 12702274

235. cis-prenyltransferase step 08 (r_0288), EC 2.5.1.87
   decaprenyl diphosphate + isopentenyl diphosphate -> diphosphate + undecaprenyl diphosphate  (lipid particle)
   Genes: YBR002C or YMR101C
   Evidence: PMID 12702274

236. cis-prenyltransferase step 09 (r_0289), EC 2.5.1.87
   isopentenyl diphosphate + undecaprenyl diphosphate -> diphosphate + dodecaprenyl diphosphate  (lipid particle)
   Genes: YBR002C or YMR101C
   Evidence: PMID 12702274

237. cis-prenyltransferase step 10 (r_0290), EC 2.5.1.87
   dodecaprenyl diphosphate + isopentenyl diphosphate -> diphosphate + tridecaprenyl diphosphate  (lipid particle)
   Genes: YBR002C or YMR101C
   Evidence: PMID 12702274

238. cis-prenyltransferase step 11 (r_0291), EC 2.5.1.87
   isopentenyl diphosphate + tridecaprenyl diphosphate -> diphosphate + tetradecaprenyl diphosphate  (lipid particle)
   Genes: YBR002C or YMR101C
   Evidence: PMID 12702274

239. cis-prenyltransferase step 12 (r_0292), EC 2.5.1.87
   isopentenyl diphosphate + tetradecaprenyl diphosphate -> diphosphate + pentadecaprenyl diphosphate  (lipid particle)
   Genes: YBR002C or YMR101C
   Evidence: PMID 12702274

240. cis-prenyltransferase step 13 (r_0293), EC 2.5.1.87
   isopentenyl diphosphate + pentadecaprenyl diphosphate -> diphosphate + hexadecaprenyl diphosphate  (lipid particle)
   Genes: YBR002C or YMR101C
   Evidence: PMID 12702274

241. cis-prenyltransferase step 14 (r_0294), EC 2.5.1.87
   hexadecaprenyl diphosphate + isopentenyl diphosphate <-> diphosphate + heptadecaprenyl diphosphate  (lipid particle)
   Genes: YBR002C or YMR101C
   Evidence: PMID 12702274

242. cis-prenyltransferase step 15 (r_0295), EC 2.5.1.87
   heptadecaprenyl diphosphate + isopentenyl diphosphate <-> diphosphate + octadecaprenyl diphosphate  (lipid particle)
   Genes: YBR002C or YMR101C
   Evidence: PMID 12702274

243. cis-prenyltransferase step 16 (r_0296), EC 2.5.1.87
   isopentenyl diphosphate + octadecaprenyl diphosphate -> diphosphate + nonadecaprenyl diphosphate  (lipid particle)
   Genes: YBR002C or YMR101C
   Evidence: PMID 12702274

244. cis-prenyltransferase step 17 (r_0297), EC 2.5.1.87
   isopentenyl diphosphate + nonadecaprenyl diphosphate -> diphosphate + icosaprenyl diphosphate  (lipid particle)
   Genes: YBR002C or YMR101C
   Evidence: PMID 12702274

245. cis-prenyltransferase step 18 (r_0298), EC 2.5.1.87
   icosaprenyl diphosphate + isopentenyl diphosphate -> diphosphate + henicosaprenyl diphosphate  (lipid particle)
   Genes: YBR002C or YMR101C
   Evidence: PMID 12702274

246. cis-prenyltransferase step 19 (r_0299), EC 2.5.1.87
   henicosaprenyl diphosphate + isopentenyl diphosphate -> diphosphate + docosaprenyl diphosphate  (lipid particle)
   Genes: YBR002C or YMR101C
   Evidence: PMID 12702274

247. citrate to cis-aconitate(3-), cytoplasmic (r_0303), EC 4.2.1.3
   citrate <-> cis-aconitate + H2O  (cytoplasm)
   Genes: YJL200C or YJL200C
   Evidence: PMID 15975908

248. cis-aconitate(3-) to isocitrate (r_2305), EC 4.2.1.3
   cis-aconitate + H2O <-> isocitrate  (cytoplasm)
   Genes: YJL200C or YJL200C
   Evidence: PMID 15975908

249. isocitrate lyase (r_0662), EC 4.1.3.1, 4.1.3.30
   isocitrate -> glyoxylate + succinate  (cytoplasm)
   Genes: YER065C

250. cysteine synthase (r_0312), EC 2.5.1.47, 2.5.1.49
   hydrogen sulfide + O-acetyl-L-serine -> acetate + H+ + L-cysteine  (cytoplasm)
   Genes: YLR303W
   Evidence: PMID 21623372, 7765825

251. cystathionine gamma-synthase (r_0311), EC 2.5.1.48
   L-cysteine + O-acetyl-L-homoserine -> acetate + H+ + L-cystathionine  (cytoplasm)
   Genes: YML082W
   Evidence: PMID 10821189

252. cystathionine b-lyase (r_0308), EC 4.4.1.8
   H2O + L-cystathionine -> ammonium + L-homocysteine + pyruvate  (cytoplasm)
   Genes: YGL184C
   Evidence: PMID 10922376

253. 5-methyltetrahydropteroyltriglutamate-homocysteine S-methyltransferase (r_0085), EC 2.1.1.14
   5-methyltetrahydropteroyltri-L-glutamic acid + L-homocysteine -> L-methionine + tetrahydropteroyltri-L-glutamic acid  (cytoplasm)
   Genes: YER091C
   Evidence: PMID 3542720

254. methionine adenosyltransferase (r_0726), EC 2.5.1.6
   ATP + H2O + L-methionine -> diphosphate + phosphate + S-adenosyl-L-methionine  (cytoplasm)
   Genes: YDR502C
   Evidence: PMID 194884

255. homocysteine S-methyltransferase (r_0544), EC 2.1.1.10
   L-homocysteine + S-adenosyl-L-methionine -> H+ + L-methionine + S-adenosyl-L-homocysteine  (cytoplasm)
   Genes: YPL273W
   Evidence: PMID 11013242

256. S-adenosyl-methionine delta-24-sterol-c-methyltransferase (r_0986), EC 2.1.1.41
   S-adenosyl-L-methionine + zymosterol -> fecosterol + H+ + S-adenosyl-L-homocysteine  (cytoplasm)
   Genes: YML008C

257. uroporphyrinogen methyltransferase (r_1082), EC 2.1.1.107
   2 S-adenosyl-L-methionine + uroporphyrinogen III -> H+ + precorrin-2 + 2 S-adenosyl-L-homocysteine  (cytoplasm)
   Genes: YKR069W

258. sirohydrochlorin dehydrogenase (r_0998), EC 1.3.1.76, 4.99.1.4
   NAD + precorrin-2 -> H+ + NADH + sirohydrochlorin  (cytoplasm)
   Genes: YBR213W
   Evidence: PMID 11980703

259. sirohydrochlorin ferrochetalase (r_0999), EC 1.3.1.76, 4.99.1.4
   iron(2+) + sirohydrochlorin -> 3 H+ + siroheme  (cytoplasm)
   Genes: YBR213W
   Evidence: PMID 11980703

260. methionine synthase (r_0727), EC 2.1.1.14
   5-methyltetrahydrofolate + L-homocysteine -> H+ + L-methionine + THF  (cytoplasm)
   Genes: YER091C
   Evidence: PMID 16083849

261. FMN adenylyltransferase (r_0440), EC 2.7.7.2
   ATP + FMN + H+ -> diphosphate + FAD  (cytoplasm)
   Genes: YDL045C

262. formaldehyde dehydrogenase (r_0443), EC 1.1.1.-, 1.1.1.1, 1.1.1.284
   formaldehyde + glutathione + NAD -> H+ + NADH + S-formylglutathione  (cytoplasm)
   Genes: YDL168W

263. glucan 1,4-alpha-glucosidase (r_0463), EC 2.4.1.25, 3.2.1.33
   glycogen + H2O -> D-glucose  (cytoplasm)
   Genes: YPR184W
   Evidence: PMID 11094287

264. hexokinase (D-glucose:ATP) (r_0534), EC 2.7.1.1, 2.7.1.2
   ATP + D-glucose -> ADP + D-glucose 6-phosphate + H+  (cytoplasm)
   Genes: YDR516C or YGL253W
   Evidence: PMID 6394965

265. phosphoglucomutase (r_0888), EC 5.4.2.2
   D-glucose 6-phosphate <-> D-glucose 1-phosphate  (cytoplasm)
   Genes: YKL127W
   Evidence: PMID 18042468, 8119301

266. glutamate-5-semialdehyde dehydrogenase (r_0473), EC 1.2.1.41
   H+ + L-gamma-glutamyl phosphate + NADPH -> L-glutamic 5-semialdehyde + NADP(+) + phosphate  (cytoplasm)
   Genes: YOR323C

267. glycerol-3-phosphate dehydrogenase (fad) (r_0490), EC 1.1.5.3
   FAD + glycerol 3-phosphate -> dihydroxyacetone phosphate + FADH2  (mitochondrion)
   Genes: YIL155C

268. glycogen phosphorylase (r_0511), EC 2.4.1.1
   glycogen + phosphate -> D-glucose 1-phosphate  (cytoplasm)
   Genes: YPR160W

269. GTP cyclohydrolase II (r_0525), EC 3.5.4.25
   GTP + 3 H2O -> 2,5-diamino-4-hydroxy-6-(5-phosphoribosylamino)pyrimidine + diphosphate + formate + 2 H+  (cytoplasm)
   Genes: YBL033C

270. hexokinase (D-fructose:ATP) (r_0533), EC 2.7.1.1
   ATP + D-fructose -> ADP + D-fructose 6-phosphate + H+  (cytoplasm)
   Genes: YGL253W

271. hexokinase (D-mannose:ATP) (r_0535), EC 2.7.1.1
   ATP + D-mannose -> ADP + D-mannose 6-phosphate + H+  (cytoplasm)
   Genes: YGL253W

272. phosphomannomutase (r_0902), EC 5.4.2.8
   D-mannose 1-phosphate <-> D-mannose 6-phosphate  (cytoplasm)
   Genes: YFL045C

273. isocitrate dehydrogenase (NADP+), peroxisomal (r_0661), EC 1.1.1.42
   isocitrate + NADP(+) -> 2-oxoglutarate + CO2 + NADPH  (peroxisome)
   Genes: YDL066W or YDL066W
   Evidence: PMID 9175438

274. aspartate transaminase (r_0218), EC 2.6.1.1
   2-oxoglutarate + L-aspartate <-> L-glutamate + oxaloacetate  (peroxisome)
   Genes: YLR027C
   Evidence: PMID 9288922

275. tyrosine transaminase (r_1065), EC 2.6.1.1
   3-(4-hydroxyphenyl)pyruvate + L-glutamate -> 2-oxoglutarate + L-tyrosine  (peroxisome)
   Genes: YLR027C

276. L-erythro-4-hydroxyglutamate:2-oxoglutarate aminotransferase (r_0683), EC 2.6.1.1
   2-oxoglutarate + erythro-4-hydroxy-L-glutamic acid -> 4-hydroxy-2-oxoglutarate + L-glutamate  (peroxisome)
   Genes: YLR027C

277. itaconate-CoA ligase (ADP-forming) (r_0668), EC 6.2.1.5
   ATP + CoA + itaconate <-> ADP + itaconyl-CoA + phosphate  (mitochondrion)
   Genes: YGR244C and YOR142W
   Evidence: PMID 9874242

278. L-allo-threonine aldolase (r_0675), EC 4.1.2.48
   L-allothreonine -> acetaldehyde + L-glycine  (cytoplasm)
   Genes: YEL046C
   Evidence: PMID 9151955

279. L-hydroxyproline reductase (NADP) (r_0687), EC 1.5.1.2
   1-pyrroline-3-hydroxy-5-carboxylic acid + 2 H+ + NADPH -> L-proline + NADP(+)  (cytoplasm)
   Genes: YER023W

280. L-threonine deaminase (r_0693), EC 4.3.1.19
   L-threonine -> 2-oxobutanoate + ammonium  (mitochondrion)
   Genes: YER086W
   Evidence: PMID 3289762

281. 2-aceto-2-hydroxybutanoate synthase (r_0016), EC 2.2.1.6
   2-oxobutanoate + H+ + pyruvate -> (S)-2-acetyl-2-hydroxybutanoate + CO2  (mitochondrion)
   Genes: (YCL009C and YMR108W) or YMR108W
   Evidence: PMID 8972574

282. ketol-acid reductoisomerase (2-aceto-2-hydroxybutanoate) (r_0669), EC 1.1.1.86
   (S)-2-acetyl-2-hydroxybutanoate + H+ + NADPH -> (2R,3R)-2,3-dihydroxy-3-methylpentanoate + NADP(+)  (mitochondrion)
   Genes: YLR355C
   Evidence: PMID 3027658

283. dihydroxy-acid dehydratase (2,3-dihydroxy-3-methylpentanoate) (r_0353), EC 4.2.1.9
   (2R,3R)-2,3-dihydroxy-3-methylpentanoate -> (S)-3-methyl-2-oxopentanoate + H2O  (mitochondrion)
   Genes: YJR016C
   Evidence: PMID 14576278

284. lanosterol synthase (r_0698), EC 5.4.99.7
   (S)-2,3-epoxysqualene -> lanosterol  (cytoplasm)
   Genes: YHR072W

285. cytochrome P450 lanosterol 14-alpha-demethylase (NADP) (r_0317), EC 1.14.13.70, 1.6.2.4
   2 H+ + lanosterol + 3 NADPH + 3 oxygen -> 4,4-dimethyl-5alpha-cholesta-8,14,24-trien-3beta-ol + formate + 4 H2O + 3 NADP(+)  (cytoplasm)
   Genes: YHR007C and YHR042W
   Evidence: PMID 10622712

286. C-14 sterol reductase (r_0231), EC 1.3.1.70
   4,4-dimethyl-5alpha-cholesta-8,14,24-trien-3beta-ol + H+ + NADPH -> 14-demethyllanosterol + NADP(+)  (cytoplasm)
   Genes: YNL280C

287. mannose-1-phosphate guanylyltransferase (r_0722), EC 2.7.7.13
   D-mannose 1-phosphate + GTP + H+ -> diphosphate + GDP-alpha-D-mannose  (cytoplasm)
   Genes: YDL055C

288. nucleoside diphosphate kinase (r_0796), EC 2.7.4.6
   ATP + dADP -> ADP + dATP  (cytoplasm)
   Genes: YKL067W

289. nucleoside diphosphate kinase (r_0797), EC 2.7.4.6
   ATP + dCDP -> ADP + dCTP  (cytoplasm)
   Genes: YKL067W

290. nucleoside diphosphate kinase (r_0798), EC 2.7.4.6
   ATP + dGDP -> ADP + dGTP  (cytoplasm)
   Genes: YKL067W

291. nucleoside diphosphate kinase (r_0799), EC 2.7.4.6
   ATP + dTDP -> ADP + dTTP  (cytoplasm)
   Genes: YKL067W

292. nucleoside diphosphate kinase (r_0800), EC 2.7.4.6
   ATP + GDP -> ADP + GTP  (cytoplasm)
   Genes: YKL067W

293. nucleoside diphosphate kinase (r_0801), EC 2.7.4.6
   ATP + IDP -> ADP + ITP  (cytoplasm)
   Genes: YKL067W

294. nucleoside diphosphate kinase (r_0802), EC 2.7.4.6
   ATP + dIDP <-> ADP + dITP  (cytoplasm)
   Genes: YKL067W

295. nucleoside diphosphate kinase (r_0803), EC 2.7.4.6
   ATP + dUDP <-> ADP + dUTP  (cytoplasm)
   Genes: YKL067W

296. nucleoside-diphosphate kinase (ATP:UDP) (r_0811), EC 2.7.4.6
   ATP + UDP -> ADP + UTP  (cytoplasm)
   Genes: YKL067W

297. O-acetylhomoserine (thiol)-lyase (r_0812), EC 2.5.1.47, 2.5.1.49
   methanethiol + O-acetyl-L-homoserine -> acetate + H+ + L-methionine  (cytoplasm)
   Genes: YLR303W
   Evidence: PMID 15042590

298. O-acetylhomoserine (thiol)-lyase (r_0813), EC 2.5.1.47, 2.5.1.49
   hydrogen sulfide + O-acetyl-L-homoserine -> acetate + H+ + L-homocysteine  (cytoplasm)
   Genes: YLR303W
   Evidence: PMID 15042590

299. porphobilinogen synthase (r_0935), EC 4.2.1.24
   2 5-aminolevulinate -> H+ + 2 H2O + porphobilinogen  (cytoplasm)
   Genes: YGL040C

300. proline oxidase (NAD) (r_0940), EC 1.5.5.2
   FAD + L-proline -> 1-pyrroline-5-carboxylate + FADH2  (mitochondrion)
   Genes: YLR142W

301. protoporphyrinogen oxidase (r_0942), EC 1.3.3.4
   3 oxygen + 2 protoporphyrinogen -> 6 H2O + 2 protoporphyrin  (mitochondrion)
   Genes: YER014W

302. ferrochelatase (r_0436), EC 4.99.1.1
   iron(2+) + protoporphyrin -> ferroheme b + 2 H+  (mitochondrion)
   Genes: YOR176W

303. Heme O synthase (r_0531), EC 2.5.1.-
   farnesyl diphosphate + ferroheme b + H2O -> diphosphate + heme o  (mitochondrion)
   Genes: YPL172C
   Evidence: PMID 11788607

304. purine-nucleoside phosphorylase (r_0943), EC 2.4.2.1, 2.4.2.28, 3.2.2.3
   nicotinamide ribose + phosphate -> alpha-D-ribose 1-phosphate(2-) + H+ + nicotinamide  (cytoplasm)
   Genes: YLR017W and YLR209C
   Evidence: PMID 17482543

305. guanosine phosphorylase (r_0949), EC 2.4.2.1
   guanosine + phosphate <-> alpha-D-ribose 1-phosphate(2-) + guanine  (cytoplasm)
   Genes: YLR209C
   Evidence: PMID 23670538

306. inosine phosphorylase (r_0951), EC 2.4.2.1
   inosine + phosphate <-> alpha-D-ribose 1-phosphate(2-) + hypoxanthine  (cytoplasm)
   Genes: YLR209C
   Evidence: PMID 23670538

307. guanosine phosphorylase (r_0950), EC 2.4.2.1
   guanosine + phosphate <-> alpha-D-ribose 1-phosphate(2-) + guanine  (mitochondrion)
   Genes: YLR209C
   Evidence: PMID 23670538

308. pyrroline-5-carboxylate reductase (r_0957), EC 1.5.1.2
   1-pyrroline-5-carboxylate + 2 H+ + NADPH -> L-proline + NADP(+)  (cytoplasm)
   Genes: YER023W

309. pyruvate dehydrogenase (r_0961), EC 1.2.4.1, 1.8.1.4, 2.3.1.12
   CoA + NAD + pyruvate -> acetyl-CoA + CO2 + NADH  (mitochondrion)
   Genes: YBR221C and YER178W and YFL018C and YGR193C and YNL071W
   Evidence: PMID 8433986

310. S-adenosyl-L-methionine:3-hexaprenyl-4,5-dihydroxylate O-methyltransferase (r_0985), EC 1.14.13.-, 2.1.1.114, 2.1.1.201, 2.1.1.64, 2.7.-.-
   3-hexaprenyl-4,5-dihydroxybenzoic acid + S-adenosyl-L-methionine -> 3-hexaprenyl-4-hydroxy-5-methoxybenzoic acid + H+ + S-adenosyl-L-homocysteine  (mitochondrion)
   Genes: YDR204W and YGL119W and YGR255C and YLR201C and YML110C and YOL096C and YOR125C
   Evidence: PMID 15792955

311. squalene epoxidase (NAD) (r_1010), EC 1.14.14.17
   H+ + NADH + oxygen + squalene -> (S)-2,3-epoxysqualene + H2O + NAD  (endoplasmic reticulum)
   Genes: YGR175C
   Evidence: PMID 10622712

312. squalene epoxidase (NADP) (r_1011), EC 1.14.14.17
   H+ + NADPH + oxygen + squalene -> (S)-2,3-epoxysqualene + H2O + NADP(+)  (endoplasmic reticulum)
   Genes: YGR175C
   Evidence: PMID 10622712

313. tetrahydrofolate aminomethyltransferase (r_1030), EC 1.4.4.2, 1.8.1.4, 2.1.2.10
   5,10-methenyl-THF + H2O -> 5-formyltetrahydrofolic acid + H+  (mitochondrion)
   Genes: YAL044C and YFL018C and YMR189W

314. trans-pentaprenyltranstransferase (r_1047), EC 2.5.1.-
   isopentenyl diphosphate + pentaprenyl diphosphate -> diphosphate + hexaprenyl diphosphate  (mitochondrion)
   Genes: YBR003W
   Evidence: PMID 2198286

315. hydroxybenzoate octaprenyltransferase (r_0555), EC 2.5.1.39
   4-hydroxybenzoate + hexaprenyl diphosphate -> 3-hexaprenyl-4-hydroxybenzoic acid + diphosphate  (mitochondrion)
   Genes: YNR041C

316. UDPglucose 4-epimerase (r_1070), EC 5.1.3.2, 5.1.3.3
   UDP-D-glucose <-> UDP-D-galactose  (cytoplasm)
   Genes: YBR019C

317. uroporphyrinogen-III synthase (r_1083), EC 4.2.1.75
   preuroporphyrinogen -> H2O + uroporphyrinogen III  (cytoplasm)
   Genes: YOR278W

318. uroporphyrinogen decarboxylase (uroporphyrinogen III) (r_1081), EC 4.1.1.37
   4 H+ + uroporphyrinogen III -> 4 CO2 + coproporphyrinogen III  (cytoplasm)
   Genes: YDR047W

319. coproporphyrinogen oxidase (O2 required) (r_0304), EC 1.3.3.3
   coproporphyrinogen III + 2 H+ + oxygen -> 2 CO2 + 2 H2O + protoporphyrinogen  (cytoplasm)
   Genes: YDR044W

320. B-ketoacyl-CoA reductase ((S)-3-hydroxytetradecanoyl-CoA) (r_2161), EC 1.1.1.330
   H+ + 3-oxotetradecanoyl-CoA + NADPH -> NADP(+) + (S)-3-hydroxytetradecanoyl-CoA  (endoplasmic reticulum membrane)
   Genes: YBR159W
   Evidence: PMID 22345606

321. B-hydroxyacyl-CoA dehydratase (trans-tetradec-2-enoyl-CoA) (r_2168), EC 4.2.1.134
   (S)-3-hydroxytetradecanoyl-CoA <-> H2O + trans-tetradec-2-enoyl-CoA  (endoplasmic reticulum membrane)
   Genes: YJL097W
   Evidence: PMID 22345606

322. trans-2-enoyl-CoA reductase (n-C14:0CoA) (r_2175), EC 1.3.1.93
   H+ + NADPH + trans-tetradec-2-enoyl-CoA -> myristoyl-CoA + NADP(+)  (endoplasmic reticulum membrane)
   Genes: YDL015C
   Evidence: PMID 22345606

323. B-ketoacyl-CoA reductase ((S)-3-hydroxypalmitoyl-CoA) (r_2162), EC 1.1.1.330
   H+ + 3-oxopalmitoyl-CoA + NADPH -> NADP(+) + (S)-3-hydroxypalmitoyl-CoA  (endoplasmic reticulum membrane)
   Genes: YBR159W
   Evidence: PMID 22345606

324. B-hydroxyacyl-CoA dehydratase (trans-hexadec-2-enoyl-CoA) (r_2169), EC 4.2.1.134
   (S)-3-hydroxypalmitoyl-CoA <-> H2O + trans-hexadec-2-enoyl-CoA  (endoplasmic reticulum membrane)
   Genes: YJL097W
   Evidence: PMID 22345606

325. trans-2-enoyl-CoA reductase (n-C16:0CoA) (r_2176), EC 1.3.1.93
   H+ + NADPH + trans-hexadec-2-enoyl-CoA -> palmitoyl-CoA + NADP(+)  (endoplasmic reticulum membrane)
   Genes: YDL015C
   Evidence: PMID 22345606

326. elongase II (3-oxooctadecanoyl-CoA) (r_2156), EC 2.3.1.199
   malonyl-CoA + H+ + palmitoyl-CoA -> CO2 + CoA + 3-oxooctadecanoyl-CoA  (endoplasmic reticulum membrane)
   Genes: YCR034W
   Evidence: PMID 22345606

327. B-ketoacyl-CoA reductase (3-hydroxyoctadecanoyl-CoA) (r_2163), EC 1.1.1.330
   H+ + 3-oxooctadecanoyl-CoA + NADPH -> NADP(+) + 3-hydroxyoctadecanoyl-CoA  (endoplasmic reticulum membrane)
   Genes: YBR159W
   Evidence: PMID 22345606

328. B-hydroxyacyl-CoA dehydratase (trans-octadec-2-enoyl-CoA) (r_2170), EC 4.2.1.134
   3-hydroxyoctadecanoyl-CoA <-> H2O + trans-octadec-2-enoyl-CoA  (endoplasmic reticulum membrane)
   Genes: YJL097W
   Evidence: PMID 22345606

329. trans-2-enoyl-CoA reductase (n-C18:0CoA) (r_2177), EC 1.3.1.93
   H+ + NADPH + trans-octadec-2-enoyl-CoA -> stearoyl-CoA + NADP(+)  (endoplasmic reticulum membrane)
   Genes: YDL015C
   Evidence: PMID 22345606

330. elongase II or III (3-oxoicosanoyl-CoA) (r_2157), EC 2.3.1.199
   malonyl-CoA + H+ + stearoyl-CoA -> CO2 + CoA + 3-oxoicosanoyl-CoA  (endoplasmic reticulum membrane)
   Genes: YCR034W or YLR372W
   Evidence: PMID 22345606

331. B-ketoacyl-CoA reductase (3-hydroxyicosanoyl-CoA) (r_2164), EC 1.1.1.330
   H+ + 3-oxoicosanoyl-CoA + NADPH -> NADP(+) + 3-hydroxyicosanoyl-CoA  (endoplasmic reticulum membrane)
   Genes: YBR159W
   Evidence: PMID 22345606

332. B-hydroxyacyl-CoA dehydratase (trans-icos-2-enoyl-CoA) (r_2171), EC 4.2.1.134
   3-hydroxyicosanoyl-CoA <-> H2O + trans-icos-2-enoyl-CoA  (endoplasmic reticulum membrane)
   Genes: YJL097W
   Evidence: PMID 22345606

333. trans-2-enoyl-CoA reductase (n-C20:0CoA) (r_2178), EC 1.3.1.93
   H+ + NADPH + trans-icos-2-enoyl-CoA -> icosanoyl-CoA + NADP(+)  (endoplasmic reticulum membrane)
   Genes: YDL015C
   Evidence: PMID 22345606

334. elongase II or III (3-oxodocosanoyl-CoA) (r_2158), EC 2.3.1.199
   malonyl-CoA + H+ + icosanoyl-CoA -> CO2 + CoA + 3-oxodocosanoyl-CoA  (endoplasmic reticulum membrane)
   Genes: YCR034W or YLR372W
   Evidence: PMID 22345606

335. B-ketoacyl-CoA reductase (3-hydroxydocosanoyl-CoA) (r_2165), EC 1.1.1.330
   H+ + 3-oxodocosanoyl-CoA + NADPH -> NADP(+) + 3-hydroxydocosanoyl-CoA  (endoplasmic reticulum membrane)
   Genes: YBR159W
   Evidence: PMID 22345606

336. B-hydroxyacyl-CoA dehydratase (trans-docos-2-enoyl-CoA) (r_2172), EC 4.2.1.134
   3-hydroxydocosanoyl-CoA <-> H2O + trans-docos-2-enoyl-CoA  (endoplasmic reticulum membrane)
   Genes: YJL097W
   Evidence: PMID 22345606

337. trans-2-enoyl-CoA reductase (n-C22:0CoA) (r_2179), EC 1.3.1.93
   H+ + NADPH + trans-docos-2-enoyl-CoA -> docosanoyl-CoA + NADP(+)  (endoplasmic reticulum membrane)
   Genes: YDL015C
   Evidence: PMID 22345606

338. elongase II or III (3-oxotetracosanoyl-CoA) (r_2159), EC 2.3.1.199
   malonyl-CoA + H+ + docosanoyl-CoA -> CO2 + CoA + 3-oxotetracosanoyl-CoA  (endoplasmic reticulum membrane)
   Genes: YCR034W or YLR372W
   Evidence: PMID 22345606